# Nitrogen cycle - Mycobacterium kubicae
KEGG pathway mku01310
Organism: Mycobacterium kubicae (Prokaryotes > Bacteria > Actinomycetota > Mycobacterium)
Projected from a reference pathway through KEGG orthologs, so not all of it need apply to this organism.
Class: Pathway map

## Dissimilatory nitrate reduction, nitrate => ammonia (module M00530, complete in this genome)
1. Nitrate => Nitrite. Nitrite + Acceptor + H2O <=> Nitrate + Reduced acceptor (R00798, EC 1.7.99.-). Catalysed by nitrate reductase / nitrite oxidoreductase, alpha subunit: I2456_20180; nitrate reductase / nitrite oxidoreductase, beta subunit: narH (I2456_20175); assimilatory nitrate reductase catalytic subunit: I2456_02600; nitrate reductase gamma subunit: narI (I2456_20165). Alternatively: Nitrate + Hydroquinone <=> Nitrite + Quinone + H2O (R09497, EC 1.7.5.1). Catalysed by nitrate reductase / nitrite oxidoreductase, alpha subunit: I2456_20180; nitrate reductase / nitrite oxidoreductase, beta subunit: narH; nitrate reductase gamma subunit: narI.
2. Nitrite => Ammonia. Ammonia + 3 NAD+ + 2 H2O <=> Nitrite + 3 NADH + 3 H+ (R00787, EC 1.7.1.15, 1.7.1.4). Catalysed by nitrite reductase (NADH) large subunit: nirB (I2456_02915); nitrite reductase (NADH) small subunit: nirD (I2456_02920); nitrite reductase [NAD(P)H] small subunit: I2456_02615; nitrite reductase [NAD(P)H] large subunit: I2456_02610.

## Modules complete in this genome
Assimilatory nitrate reduction, nitrate => ammonia (M00531)
Dissimilatory nitrate reduction, nitrate => ammonia (M00530)
